SRR9275062.asm1 (Gibbons-Lab/2021_microbiome_course_data): Folate biosynthesis
Organism: an organism or community that the file does not name
5 reactions and 3 genes.
The model file names no subsystems; reactions are grouped by the subsystem or pathway that their identifiers have in BiGG, VMH, KEGG or MetaCyc, so a group may be only a fragment of its pathway.

1. Dihydrofolate:NAD+ oxidoreductase, EC 1.5.1.3
   Folate + H+ + Nicotinamide adenine dinucleotide - reduced → 7,8-Dihydrofolate + Nicotinamide adenine dinucleotide  (cytosol)
   Genes: k141_126_100
   KEGG R02235; MetaNetX MNXR97399

2. Dihydroneopterin aldolase
   Dihydroneopterin → 2 Amino 4 hydroxy 6 hydroxymethyl 7 8 dihydropteridine + Glycolaldehyde  (cytosol)
   Genes: k141_104_290
   MetaNetX MNXR138235

3. Dihydropteroate synthase
   2 Amino 4 hydroxy 6 hydroxymethyl 7 8 dihydropteridine + 4-Aminobenzoate → Dihydropteroate + H2O  (cytosol)
   Genes: k141_106_55
   MetaNetX MNXR142732

4. 5,6,7,8-Tetrahydrofolate:NAD+ oxidoreductase, EC 1.5.1.3
   Folate + 2 H+ + 2 Nicotinamide adenine dinucleotide - reduced → 2 Nicotinamide adenine dinucleotide + 5,6,7,8-Tetrahydrofolate  (cytosol)
   Genes: k141_126_100
   KEGG R00937; MetaNetX MNXR104809

5. 5,6,7,8-Tetrahydrofolate:NADP+ oxidoreductase, EC 1.5.1.3
   Folate + 2 H+ + 2 Nicotinamide adenine dinucleotide phosphate - reduced → 2 Nicotinamide adenine dinucleotide phosphate + 5,6,7,8-Tetrahydrofolate  (cytosol)
   Genes: k141_126_100
   KEGG R00940; MetaNetX MNXR104810